AGORA2 Streptococcus pneumoniae GA17971: Vitamin B2 metabolism
Organism: Streptococcus pneumoniae GA17971
11 reactions and 9 genes.

1. 3,4-Dihydroxy-2-butanone-4-phosphate synthase (DB4PS), EC 4.1.99.12
   D-ribulose 5-phosphate(2-) -> 3,4-dihydroxy-2-butanone 4-phosphate + Formate + H+  (cytosol)
   Genes: 760793.3.211_6.peg

2. riboflavin synthase (RBFSa), EC 2.5.1.9
   4-(1-D-Ribitylamino)-5-aminouracil + 3,4-dihydroxy-2-butanone 4-phosphate -> 6,7-Dimethyl-8-(1-D-ribityl)lumazine + 2 H2O + phosphate  (cytosol)
   Genes: 760793.3.210_8.peg

3. riboflavin synthase (RBFSb), EC 2.5.1.9
   2 6,7-Dimethyl-8-(1-D-ribityl)lumazine -> 4-(1-D-Ribitylamino)-5-aminouracil + Riboflavin  (cytosol)
   Genes: 760793.3.212_10.peg

4. Riboflavin Kinase (RBFK), EC 2.7.1.26
   ATP + Riboflavin -> ADP + FMN + H+  (cytosol)
   Genes: 760793.3.1085_17_19.peg

5. FMN Adenylyltransferase (FMNAT), EC 2.7.7.2
   ATP + FMN + H+ -> FAD + Diphosphate  (cytosol)
   Genes: 760793.3.1085_17_19.peg

6. diaminohydroxyphosphoribosylaminopryrimidine deaminase (25drapp) (DHPPDA2), EC 3.5.4.26
   2,5-Diamino-6-(ribosylamino)-4-(3H)-pyrimidinone 5-phosphate + H2O + H+ -> 5-Amino-6-(5-phosphoribosylamino)uracil + Ammonium  (cytosol)
   Genes: 760793.3.213_2_5.peg

7. 5-amino-6-(5-phosphoribosylamino)uracil reductase (APRAUR), EC 1.1.1.193
   5-Amino-6-(5-phosphoribosylamino)uracil + H+ + NADPH -> 5-Amino-6-(5-phosphoribitylamino)uracil + NADP+  (cytosol)
   Genes: 760793.3.213_2_5.peg

8. Ferroxidase (FERO), EC 1.16.3.1
   4 Fe2+ + 4 H+ + O2 -> 4 Fe3+ + 2 H2O  (cytosol)
   Genes: SPAR52_RS11135

9. GTP cyclohydrolase II (GTPCII), EC 3.5.4.25
   GTP + 3 H2O -> 2,5-Diamino-6-hydroxy-4-(5-phosphoribosylamino)-pyrimidine + Formate + 2 H+ + Diphosphate  (cytosol)
   Genes: 760793.3.211_6.peg

10. diaminohydroxyphosphoribosylaminopyrimidine deaminase (DHPPDA), EC 3.5.4.26
   2,5-Diamino-6-hydroxy-4-(5-phosphoribosylamino)-pyrimidine + H2O + H+ -> 5-Amino-6-(5-phosphoribosylamino)uracil + Ammonium  (cytosol)
   Genes: SPAR52_RS04955 and SPAR52_RS04955

11. GTP diphosphokinase (GTPDPK), EC 2.7.6.5
   ATP + GTP -> AMP + Guanosine 3-diphosphate 5-triphosphate + H+  (cytosol)
   Genes: SPAR52_RS11450 or SPAR52_RS08980

Genes: 760793.3.213_2_5.peg, 760793.3.211_6.peg, SPAR52_RS04955, SPAR52_RS11135, 760793.3.1085_17_19.peg, SPAR52_RS11450, SPAR52_RS08980, 760793.3.210_8.peg, 760793.3.212_10.peg